bin_38 (msysbio/microbetag): Murein Recycling
Organism: an organism or community that the file does not name
29 reactions and 22 genes.
The model file names no subsystems; reactions are grouped by the subsystem or pathway that their identifiers have in BiGG, VMH, KEGG or MetaCyc, so a group may be only a fragment of its pathway.

1. D alanine D alanine dipeptidase, EC 3.4.13.22
   D-Alanyl-D-alanine + H2O => 2 D-Alanine  (periplasm)
   Genes: scnpilot_p_inoc_scaffold_160_269912_270616__

2. L-alanyl-gamma-glutamate epimerase, EC 5.1.1.20
   L-alanine-D-glutamate <=> L-alanine-L-glutamate  (cytosol)
   Genes: scnpilot_p_inoc_scaffold_24_514350_515330__

3. L-alanyl-gamma-L-glutamate peptidase, EC 3.4.13.18
   L-alanine-L-glutamate + H2O => L-Alanine + L-Glutamate  (cytosol)
   Genes: scnpilot_p_inoc_scaffold_394_31784_33256__

4. Murein D,D-endopeptidase (murein5px4p) (periplasm)
   H2O + Two disacharide linked murein units, pentapeptide crosslinked tetrapeptide (A2pm->D-ala) (middle of chain) => Two linked disacharide pentapeptide and tetrapeptide murein units (uncrosslinked, middle of chain)  (periplasm)
   Genes: scnpilot_p_inoc_scaffold_148_179661_181112__ or scnpilot_p_inoc_scaffold_261_41025_41558__

5. Murein D,D-endopeptidase (murein4px4px4p) (periplasm)
   H2O + Three disacharide linked murein units (tetrapeptide crosslinked tetrapeptide (A2pm->D-ala) & tetrapeptide corsslinked tetrapeptide (A2pm->D-ala)) (middle of chain) => Three disacharide linked murein units (tetrapeptide crosslinked tetrapeptide (A2pm->D-ala), one uncrosslinked tetrapaptide) (middle of chain)  (periplasm)
   Genes: scnpilot_p_inoc_scaffold_148_179661_181112__ or scnpilot_p_inoc_scaffold_261_41025_41558__

6. Murein lytic transglycosylase (murein4px4p4p) (periplasm)
   Three disacharide linked murein units (tetrapeptide crosslinked tetrapeptide (A2pm->D-ala), one uncrosslinked tetrapaptide) (middle of chain) => N-Acetyl-D-glucosamine(anhydrous)N-Acetylmuramyl-tetrapeptide + Two disacharide linked murein units, tetrapeptide corsslinked tetrapeptide (A2pm->D-ala) (middle of chain)  (periplasm)
   Genes: scnpilot_p_inoc_scaffold_190_44710_45711__ or scnpilot_p_inoc_scaffold_190_76288_77349__ or scnpilot_p_inoc_scaffold_227_109269_110366__ or scnpilot_p_inoc_scaffold_24_276784_277692__ or scnpilot_p_inoc_scaffold_650_9805_11763__

7. N-Acetyl-D-glucosamine(anhydrous)N-Acetylmuramyl-tetrapeptide amidase (periplasm)
   N-Acetyl-D-glucosamine(anhydrous)N-Acetylmuramyl-tetrapeptide + H2O => L-alanine-D-glutamate-meso-2,6-diaminoheptanedioate-D-alanine + N-Acetyl-D-glucosamine(anhydrous)N-Acetylmuramic acid  (periplasm)
   Genes: scnpilot_p_inoc_scaffold_160_272736_273494__ or scnpilot_p_inoc_scaffold_24_106927_108471__

8. Tetrapeptide (LalaDgluMdapDala) transport via ABC system (periplasm)
   L-alanine-D-glutamate-meso-2,6-diaminoheptanedioate-D-alanine [periplasm] + ATP [cytosol] + H2O [cytosol] => L-alanine-D-glutamate-meso-2,6-diaminoheptanedioate-D-alanine [cytosol] + ADP [cytosol] + H+ [cytosol] + Phosphate [cytosol]

9. Tetrapeptide L,D-carboxypeptidase
   L-alanine-D-glutamate-meso-2,6-diaminoheptanedioate-D-alanine + H2O => L-alanine-D-glutamate-meso-2,6-diaminoheptanedioate + D-Alanine  (cytosol)
   Genes: scnpilot_p_inoc_scaffold_24_356621_357667__

10. UDP-N-acetylmuramate:L-alanyl-gamma-D-glutamyl-meso-diaminopimelate ligase
   L-alanine-D-glutamate-meso-2,6-diaminoheptanedioate + ATP + UDP-N-acetylmuramate => ADP + H+ + Phosphate + UDP-N-acetylmuramoyl-L-alanyl-D-gamma-glutamyl-meso-2,6-diaminopimelate  (cytosol)
   Genes: scnpilot_p_inoc_scaffold_38_64038_65399__

11. UDP-N-acetylmuramate:L-alanyl-gamma-D-glutamyl-meso-diaminopimelate-D-alanine ligase
   L-alanine-D-glutamate-meso-2,6-diaminoheptanedioate-D-alanine + ATP + UDP-N-acetylmuramate => ADP + H+ + Phosphate + UDP-N-acetylmuramoyl-L-alanyl-D-gamma-glutamyl-meso-2,6-diaminopimelate-D-alanine  (cytosol)
   Genes: scnpilot_p_inoc_scaffold_38_64038_65399__

12. UDP-N-acetylmuramoyl-L-alanyl-D-gamma-glutamyl-meso-2,6-diaminopimelate-D-alanine L,D-carboxypeptidase
   H2O + UDP-N-acetylmuramoyl-L-alanyl-D-gamma-glutamyl-meso-2,6-diaminopimelate-D-alanine => D-Alanine + UDP-N-acetylmuramoyl-L-alanyl-D-gamma-glutamyl-meso-2,6-diaminopimelate  (cytosol)
   Genes: scnpilot_p_inoc_scaffold_24_356621_357667__

13. GlcNAc-anhMurNAc transport in via proton symport (periplasm)
   N-Acetyl-D-glucosamine(anhydrous)N-Acetylmuramic acid [periplasm] + H+ [periplasm] => N-Acetyl-D-glucosamine(anhydrous)N-Acetylmuramic acid [cytosol] + H+ [cytosol]
   Genes: scnpilot_p_inoc_scaffold_148_176757_178088__

14. N-Acetyl-D-glucosamine(anhydrous)N-Acetylmuramyl beta -1,4-N-acetylglucosaminidase
   N-Acetyl-D-glucosamine(anhydrous)N-Acetylmuramic acid + H2O => N-Acetyl-D-glucosamine + 1,6-anhydrous-N-Acetylmuramate  (cytosol)
   Genes: scnpilot_p_inoc_scaffold_24_375046_376053__

15. N-acetylglucosamine kinase, EC 2.7.1.59
   N-Acetyl-D-glucosamine + ATP => N-Acetyl-D-glucosamine 6-phosphate + ADP + H+  (cytosol)
   Genes: scnpilot_p_inoc_scaffold_24_426841_427779__

16. 1,6-anhydrous-N-Acetylmuramate kinase
   1,6-anhydrous-N-Acetylmuramate + ATP + H2O => N-acetylmuramate 6-phosphate + ADP + H+  (cytosol)
   Genes: scnpilot_p_inoc_scaffold_148_178463_179587__

17. GlcNAc-anhMurNAc tetrapeptide transport in via proton symport (periplasm)
   N-Acetyl-D-glucosamine(anhydrous)N-Acetylmuramyl-tetrapeptide [periplasm] + H+ [periplasm] => N-Acetyl-D-glucosamine(anhydrous)N-Acetylmuramyl-tetrapeptide [cytosol] + H+ [cytosol]
   Genes: scnpilot_p_inoc_scaffold_148_176757_178088__

18. N-Acetyl-D-glucosamine(anhydrous)N-Acetylmuramyl-tetrapeptide L,D-carboxypeptidase
   N-Acetyl-D-glucosamine(anhydrous)N-Acetylmuramyl-tetrapeptide + H2O => D-Alanine + N-Acetyl-D-glucosamine(anhydrous)N-Acetylmuramyl-tripeptide  (cytosol)
   Genes: scnpilot_p_inoc_scaffold_24_356621_357667__

19. N-Acetyl-D-glucosamine(anhydrous)N-Acetylmuramyl-tripeptide beta -1,4-N-acetylglucosaminidase
   N-Acetyl-D-glucosamine(anhydrous)N-Acetylmuramyl-tripeptide + H2O => N-Acetyl-D-glucosamine + 1,6-anhydrous-N-Acetylmuramyl-tripeptide  (cytosol)
   Genes: scnpilot_p_inoc_scaffold_24_375046_376053__

20. Anhydrous-N-Acetylmuramyl-tripeptide amidase
   1,6-anhydrous-N-Acetylmuramyl-tripeptide + H2O => L-alanine-D-glutamate-meso-2,6-diaminoheptanedioate + 1,6-anhydrous-N-Acetylmuramate  (cytosol)

21. N-Acetyl-D-glucosamine(anhydrous)N-Acetylmuramyl-tetrapeptide beta -1,4-N-acetylglucosaminidase
   N-Acetyl-D-glucosamine(anhydrous)N-Acetylmuramyl-tetrapeptide + H2O => N-Acetyl-D-glucosamine + 1,6-anhydrous-N-Acetylmuramyl-tetrapeptide  (cytosol)
   Genes: scnpilot_p_inoc_scaffold_24_375046_376053__

22. Anhydrous-N-Acetylmuramyl-tetrapeptide L,D-carboxypeptidase
   1,6-anhydrous-N-Acetylmuramyl-tetrapeptide + H2O => D-Alanine + 1,6-anhydrous-N-Acetylmuramyl-tripeptide  (cytosol)
   Genes: scnpilot_p_inoc_scaffold_24_356621_357667__

23. Murein D,D-endopeptidase (murein4px4p) (periplasm)
   H2O + Two disacharide linked murein units, tetrapeptide corsslinked tetrapeptide (A2pm->D-ala) (middle of chain) => Two linked disacharide tetrapeptide murein units (uncrosslinked, middle of chain)  (periplasm)
   Genes: scnpilot_p_inoc_scaffold_148_179661_181112__ or scnpilot_p_inoc_scaffold_261_41025_41558__

24. Murein lytic transglycosylase (murein4p4p) (periplasm)
   Two linked disacharide tetrapeptide murein units (uncrosslinked, middle of chain) => 2 N-Acetyl-D-glucosamine(anhydrous)N-Acetylmuramyl-tetrapeptide  (periplasm)
   Genes: scnpilot_p_inoc_scaffold_190_44710_45711__ or scnpilot_p_inoc_scaffold_190_76288_77349__ or scnpilot_p_inoc_scaffold_227_109269_110366__ or scnpilot_p_inoc_scaffold_24_276784_277692__ or scnpilot_p_inoc_scaffold_650_9805_11763__

25. Murein L,D-endopeptidase (murein5px3p) (periplasm)
   H2O + Two disacharide linked murein units, pentapeptide corsslinked tripeptide (A2pm->A2pm) (middle of chain) => Two linked disacharide pentapeptide and tripeptide murein units (uncrosslinked, middle of chain)  (periplasm)
   Genes: scnpilot_p_inoc_scaffold_160_206033_207940__ or scnpilot_p_inoc_scaffold_394_108565_109665__ or scnpilot_p_inoc_scaffold_43_120050_122797__ or scnpilot_p_inoc_scaffold_43_326897_329755__

26. Murein lytic transglycosylase (murein4p3p) (periplasm)
   Two linked disacharide tetrapeptide and tripeptide murein units (uncrosslinked, middle of chain) => N-Acetyl-D-glucosamine(anhydrous)N-Acetylmuramyl-tripeptide + N-Acetyl-D-glucosamine(anhydrous)N-Acetylmuramyl-tetrapeptide  (periplasm)
   Genes: scnpilot_p_inoc_scaffold_190_44710_45711__ or scnpilot_p_inoc_scaffold_190_76288_77349__ or scnpilot_p_inoc_scaffold_227_109269_110366__ or scnpilot_p_inoc_scaffold_24_276784_277692__ or scnpilot_p_inoc_scaffold_650_9805_11763__

27. N-Acetyl-D-glucosamine(anhydrous)N-Acetylmuramyl-tripeptide amidase (periplasm)
   N-Acetyl-D-glucosamine(anhydrous)N-Acetylmuramyl-tripeptide + H2O => L-alanine-D-glutamate-meso-2,6-diaminoheptanedioate + N-Acetyl-D-glucosamine(anhydrous)N-Acetylmuramic acid  (periplasm)
   Genes: scnpilot_p_inoc_scaffold_160_272736_273494__ or scnpilot_p_inoc_scaffold_24_106927_108471__

28. GlcNAc-anhMurNAc tripeptide transport in via proton symport (periplasm)
   N-Acetyl-D-glucosamine(anhydrous)N-Acetylmuramyl-tripeptide [periplasm] + H+ [periplasm] => N-Acetyl-D-glucosamine(anhydrous)N-Acetylmuramyl-tripeptide [cytosol] + H+ [cytosol]
   Genes: scnpilot_p_inoc_scaffold_148_176757_178088__

29. Murein lytic transglycosylase (murein3p3p) (periplasm)
   Two linked disacharide tripeptide murein units (uncrosslinked, middle of chain) => 2 N-Acetyl-D-glucosamine(anhydrous)N-Acetylmuramyl-tripeptide  (periplasm)
   Genes: scnpilot_p_inoc_scaffold_190_44710_45711__ or scnpilot_p_inoc_scaffold_190_76288_77349__ or scnpilot_p_inoc_scaffold_227_109269_110366__ or scnpilot_p_inoc_scaffold_24_276784_277692__ or scnpilot_p_inoc_scaffold_650_9805_11763__

Genes: scnpilot_p_inoc_scaffold_24_356621_357667__, scnpilot_p_inoc_scaffold_24_426841_427779__, scnpilot_p_inoc_scaffold_160_272736_273494__, scnpilot_p_inoc_scaffold_24_106927_108471__, scnpilot_p_inoc_scaffold_24_375046_376053__, scnpilot_p_inoc_scaffold_148_176757_178088__, scnpilot_p_inoc_scaffold_160_269912_270616__, scnpilot_p_inoc_scaffold_24_514350_515330__, scnpilot_p_inoc_scaffold_148_178463_179587__, scnpilot_p_inoc_scaffold_394_31784_33256__, scnpilot_p_inoc_scaffold_148_179661_181112__, scnpilot_p_inoc_scaffold_261_41025_41558__, scnpilot_p_inoc_scaffold_160_206033_207940__, scnpilot_p_inoc_scaffold_394_108565_109665__, scnpilot_p_inoc_scaffold_43_120050_122797__, scnpilot_p_inoc_scaffold_43_326897_329755__, scnpilot_p_inoc_scaffold_190_44710_45711__, scnpilot_p_inoc_scaffold_190_76288_77349__, scnpilot_p_inoc_scaffold_227_109269_110366__, scnpilot_p_inoc_scaffold_24_276784_277692__, scnpilot_p_inoc_scaffold_650_9805_11763__, scnpilot_p_inoc_scaffold_38_64038_65399__